# Cardiolipin Biosynthesis CL(15:0/i-17:0/i-19:0/22:0) (SMP0663801)

Organism: Rattus norvegicus
Category: Metabolite Pathway / Metabolic
Propagated by homology from SMP0223287

## Summary
Cardiolipin (CL) is an important component of the inner mitochondrial membrane where it constitutes about 20% of the total lipid composition. It is essential for the optimal function of numerous enzymes that are involved in mitochondrial energy metabolism (Wikipedia). Cardiolipin biosynthesis occurs mainly in the mitochondria, but there also exists an alternative synthesis route for CDP-diacylglycerol that takes place in the endoplasmic reticulum. This second route may supplement this pathway. All membrane-localized enzymes are coloured dark green in the image. First, dihydroxyacetone phosphate (or glycerone phosphate) from glycolysis is used by the cytosolic enzyme glycerol-3-phosphate dehydrogenase [NAD(+)] to synthesize sn-glycerol 3-phosphate. Second, the mitochondrial outer membrane enzyme glycerol-3-phosphate acyltransferase esterifies an acyl-group to the sn-1 position of sn-glycerol 3-phosphate to form 1-acyl-sn-glycerol 3-phosphate (lysophosphatidic acid or LPA). Third, the enzyme 1-acyl-sn-glycerol-3-phosphate acyltransferase converts LPA into phosphatidic acid (PA or 1,2-diacyl-sn-glycerol 3-phosphate) by esterifying an acyl-group to the sn-2 position of the glycerol backbone. PA is then transferred to the inner mitochondrial membrane to continue cardiolipin synthesis. Fourth, magnesium-dependent phosphatidate cytidylyltransferase catalyzes the conversion of PA into CDP-diacylglycerol. Fifth, CDP-diacylglycerol--glycerol-3-phosphate 3-phosphatidyltransferase synthesizes phosphatidylglycerophosphate (PGP). Sixth, phosphatidylglycerophosphatase and protein-tyrosine phosphatase dephosphorylates PGP to form phosphatidylglycerol (PG). Last, cardiolipin synthase catalyzes the synthesis of cardiolipin by transferring a phosphatidyl group from a second CDP-diacylglycerol to PG. It requires a divalent metal cation cofactor.

## References
PMID 15057822, PMID 22673903, PMID 15489334, PMID 15632090